One subsystem of ecModel_batch (SysBioChalmers/EnzymeConstrained_humanModels), a genome-scale metabolic model of Homo sapiens: 308 reactions and 38 genes (part 2 of 2).

152. (reversible) (No5)
   2.8935e-08 prot_O43708 [extracellular] + pmet_HMR_1379_REV [cytosol] => delta-12-prostaglandin J2 [cytosol] + GSH [cytosol]
   Genes: GSTZ1

153. (reversible) (No6)
   2.8935e-08 prot_P0CG30 [extracellular] + pmet_HMR_1379_REV [cytosol] => delta-12-prostaglandin J2 [cytosol] + GSH [cytosol]
   Genes: GSTT2B

154. (reversible) (No7)
   2.8935e-08 prot_P09488 [extracellular] + pmet_HMR_1379_REV [cytosol] => delta-12-prostaglandin J2 [cytosol] + GSH [cytosol]
   Genes: GSTM1

155. (reversible) (No8)
   2.8935e-08 prot_P46439 [extracellular] + pmet_HMR_1379_REV [cytosol] => delta-12-prostaglandin J2 [cytosol] + GSH [cytosol]
   Genes: GSTM5

156. (reversible) (No9)
   2.8935e-08 prot_P21266 [extracellular] + pmet_HMR_1379_REV [cytosol] => delta-12-prostaglandin J2 [cytosol] + GSH [cytosol]
   Genes: GSTM3

157. (reversible) (No10)
   2.8935e-08 prot_O14880 [extracellular] + pmet_HMR_1379_REV [cytosol] => delta-12-prostaglandin J2 [cytosol] + GSH [cytosol]
   Genes: MGST3

158. (reversible) (No11)
   3.7037e-06 prot_O14684 [extracellular] + pmet_HMR_1379_REV [cytosol] => delta-12-prostaglandin J2 [cytosol] + GSH [cytosol]
   Genes: PTGES

159. (reversible) (No12)
   2.8935e-08 prot_P78417 [extracellular] + pmet_HMR_1379_REV [cytosol] => delta-12-prostaglandin J2 [cytosol] + GSH [cytosol]
   Genes: GSTO1

160. (reversible) (No13)
   2.8935e-08 prot_O60760 [extracellular] + pmet_HMR_1379_REV [cytosol] => delta-12-prostaglandin J2 [cytosol] + GSH [cytosol]
   Genes: HPGDS

161. (reversible) (No14)
   2.8935e-08 prot_Q03013 [extracellular] + pmet_HMR_1379_REV [cytosol] => delta-12-prostaglandin J2 [cytosol] + GSH [cytosol]
   Genes: GSTM4

162. (reversible) (No15)
   2.8935e-08 prot_O15217 [extracellular] + pmet_HMR_1379_REV [cytosol] => delta-12-prostaglandin J2 [cytosol] + GSH [cytosol]
   Genes: GSTA4

163. (reversible) (No16)
   2.8935e-08 prot_Q16772 [extracellular] + pmet_HMR_1379_REV [cytosol] => delta-12-prostaglandin J2 [cytosol] + GSH [cytosol]
   Genes: GSTA3

164. (reversible) (No17)
   2.8935e-08 prot_Q7RTV2 [extracellular] + pmet_HMR_1379_REV [cytosol] => delta-12-prostaglandin J2 [cytosol] + GSH [cytosol]
   Genes: GSTA5

165. (reversible) (No18)
   2.8935e-08 prot_Q9Y2Q3 [extracellular] + pmet_HMR_1379_REV [cytosol] => delta-12-prostaglandin J2 [cytosol] + GSH [cytosol]
   Genes: GSTK1

166. (reversible) (No19)
   2.8935e-08 prot_P28161 [extracellular] + pmet_HMR_1379_REV [cytosol] => delta-12-prostaglandin J2 [cytosol] + GSH [cytosol]
   Genes: GSTM2

167. (reversible) (No20)
   2.8935e-08 prot_P08263 [extracellular] + pmet_HMR_1379_REV [cytosol] => delta-12-prostaglandin J2 [cytosol] + GSH [cytosol]
   Genes: GSTA1

168. (reversible) (No21)
   2.8935e-08 prot_P09210 [extracellular] + pmet_HMR_1379_REV [cytosol] => delta-12-prostaglandin J2 [cytosol] + GSH [cytosol]
   Genes: GSTA2

169. (reversible) (No22)
   2.8935e-08 prot_P30711 [extracellular] + pmet_HMR_1379_REV [cytosol] => delta-12-prostaglandin J2 [cytosol] + GSH [cytosol]
   Genes: GSTT1

170. (No2)
   2.0276e-07 prot_Q9H4Y5 [extracellular] + pmet_HMR_1379 [cytosol] => S-(9-deoxy-delta9,12-PGD2)-glutathione [cytosol]
   Genes: GSTO2

171. (No3)
   2.0276e-07 prot_P09211 [extracellular] + pmet_HMR_1379 [cytosol] => S-(9-deoxy-delta9,12-PGD2)-glutathione [cytosol]
   Genes: GSTP1

172. (No4)
   2.0276e-07 prot_Q99735 [extracellular] + pmet_HMR_1379 [cytosol] => S-(9-deoxy-delta9,12-PGD2)-glutathione [cytosol]
   Genes: MGST2

173. (No5)
   2.0276e-07 prot_O43708 [extracellular] + pmet_HMR_1379 [cytosol] => S-(9-deoxy-delta9,12-PGD2)-glutathione [cytosol]
   Genes: GSTZ1

174. (No6)
   2.0276e-07 prot_P0CG30 [extracellular] + pmet_HMR_1379 [cytosol] => S-(9-deoxy-delta9,12-PGD2)-glutathione [cytosol]
   Genes: GSTT2B

175. (No7)
   2.0276e-07 prot_P09488 [extracellular] + pmet_HMR_1379 [cytosol] => S-(9-deoxy-delta9,12-PGD2)-glutathione [cytosol]
   Genes: GSTM1

176. (No8)
   2.0276e-07 prot_P46439 [extracellular] + pmet_HMR_1379 [cytosol] => S-(9-deoxy-delta9,12-PGD2)-glutathione [cytosol]
   Genes: GSTM5

177. (No9)
   2.0276e-07 prot_P21266 [extracellular] + pmet_HMR_1379 [cytosol] => S-(9-deoxy-delta9,12-PGD2)-glutathione [cytosol]
   Genes: GSTM3

178. (No10)
   2.0276e-07 prot_O14880 [extracellular] + pmet_HMR_1379 [cytosol] => S-(9-deoxy-delta9,12-PGD2)-glutathione [cytosol]
   Genes: MGST3

179. (No11)
   3.7037e-06 prot_O14684 [extracellular] + pmet_HMR_1379 [cytosol] => S-(9-deoxy-delta9,12-PGD2)-glutathione [cytosol]
   Genes: PTGES

180. (No12)
   2.0276e-07 prot_P78417 [extracellular] + pmet_HMR_1379 [cytosol] => S-(9-deoxy-delta9,12-PGD2)-glutathione [cytosol]
   Genes: GSTO1

181. (No13)
   2.0276e-07 prot_O60760 [extracellular] + pmet_HMR_1379 [cytosol] => S-(9-deoxy-delta9,12-PGD2)-glutathione [cytosol]
   Genes: HPGDS

182. (No14)
   2.0276e-07 prot_Q03013 [extracellular] + pmet_HMR_1379 [cytosol] => S-(9-deoxy-delta9,12-PGD2)-glutathione [cytosol]
   Genes: GSTM4

183. (No15)
   2.0276e-07 prot_O15217 [extracellular] + pmet_HMR_1379 [cytosol] => S-(9-deoxy-delta9,12-PGD2)-glutathione [cytosol]
   Genes: GSTA4

184. (No16)
   2.0276e-07 prot_Q16772 [extracellular] + pmet_HMR_1379 [cytosol] => S-(9-deoxy-delta9,12-PGD2)-glutathione [cytosol]
   Genes: GSTA3

185. (No17)
   2.0276e-07 prot_Q7RTV2 [extracellular] + pmet_HMR_1379 [cytosol] => S-(9-deoxy-delta9,12-PGD2)-glutathione [cytosol]
   Genes: GSTA5

186. (No18)
   2.0276e-07 prot_Q9Y2Q3 [extracellular] + pmet_HMR_1379 [cytosol] => S-(9-deoxy-delta9,12-PGD2)-glutathione [cytosol]
   Genes: GSTK1

187. (No19)
   2.0276e-07 prot_P28161 [extracellular] + pmet_HMR_1379 [cytosol] => S-(9-deoxy-delta9,12-PGD2)-glutathione [cytosol]
   Genes: GSTM2

188. (No20)
   2.0276e-07 prot_P08263 [extracellular] + pmet_HMR_1379 [cytosol] => S-(9-deoxy-delta9,12-PGD2)-glutathione [cytosol]
   Genes: GSTA1

189. (No21)
   2.0276e-07 prot_P09210 [extracellular] + pmet_HMR_1379 [cytosol] => S-(9-deoxy-delta9,12-PGD2)-glutathione [cytosol]
   Genes: GSTA2

190. (No22)
   2.0276e-07 prot_P30711 [extracellular] + pmet_HMR_1379 [cytosol] => S-(9-deoxy-delta9,12-PGD2)-glutathione [cytosol]
   Genes: GSTT1

191. (arm)
   H2O + prostaglandin A2 => pmet_HMR_1321  (cytosol)
   Genes: RPP14 or SCARF2

192. (No1)
   pmet_HMR_1321 [cytosol] + 0.00021368 prot_O95059 [extracellular] => prostaglandin E2 [cytosol]
   Genes: RPP14

193. (reversible) (arm)
   prostaglandin E2 => pmet_HMR_1321_REV  (cytosol)
   Genes: RPP14 or SCARF2

194. (reversible) (No1)
   0.00021368 prot_O95059 [extracellular] + pmet_HMR_1321_REV [cytosol] => H2O [cytosol] + prostaglandin A2 [cytosol]
   Genes: RPP14

195. (reversible) (No2)
   0.00021368 prot_Q96GP6 [extracellular] + pmet_HMR_1321_REV [cytosol] => H2O [cytosol] + prostaglandin A2 [cytosol]
   Genes: SCARF2

196. (No2)
   pmet_HMR_1321 [cytosol] + 0.00021368 prot_Q96GP6 [extracellular] => prostaglandin E2 [cytosol]
   Genes: SCARF2

197. (reversible) (No2)
   2.8935e-08 prot_Q9H4Y5 [extracellular] + pmet_HMR_1370_REV [cytosol] => GSH [cytosol] + prostaglandin A2 [cytosol]
   Genes: GSTO2

198. (reversible) (No3)
   2.8935e-08 prot_P09211 [extracellular] + pmet_HMR_1370_REV [cytosol] => GSH [cytosol] + prostaglandin A2 [cytosol]
   Genes: GSTP1

199. (reversible) (No4)
   2.8935e-08 prot_Q99735 [extracellular] + pmet_HMR_1370_REV [cytosol] => GSH [cytosol] + prostaglandin A2 [cytosol]
   Genes: MGST2

200. (reversible) (No5)
   2.8935e-08 prot_O43708 [extracellular] + pmet_HMR_1370_REV [cytosol] => GSH [cytosol] + prostaglandin A2 [cytosol]
   Genes: GSTZ1

201. (reversible) (No6)
   2.8935e-08 prot_P0CG30 [extracellular] + pmet_HMR_1370_REV [cytosol] => GSH [cytosol] + prostaglandin A2 [cytosol]
   Genes: GSTT2B

202. (reversible) (No7)
   2.8935e-08 prot_P09488 [extracellular] + pmet_HMR_1370_REV [cytosol] => GSH [cytosol] + prostaglandin A2 [cytosol]
   Genes: GSTM1

203. (reversible) (No8)
   2.8935e-08 prot_P46439 [extracellular] + pmet_HMR_1370_REV [cytosol] => GSH [cytosol] + prostaglandin A2 [cytosol]
   Genes: GSTM5

204. (reversible) (No9)
   2.8935e-08 prot_P21266 [extracellular] + pmet_HMR_1370_REV [cytosol] => GSH [cytosol] + prostaglandin A2 [cytosol]
   Genes: GSTM3

205. (reversible) (No10)
   2.8935e-08 prot_O14880 [extracellular] + pmet_HMR_1370_REV [cytosol] => GSH [cytosol] + prostaglandin A2 [cytosol]
   Genes: MGST3

206. (reversible) (No11)
   3.7037e-06 prot_O14684 [extracellular] + pmet_HMR_1370_REV [cytosol] => GSH [cytosol] + prostaglandin A2 [cytosol]
   Genes: PTGES

207. (reversible) (No12)
   2.8935e-08 prot_P78417 [extracellular] + pmet_HMR_1370_REV [cytosol] => GSH [cytosol] + prostaglandin A2 [cytosol]
   Genes: GSTO1

208. (reversible) (No13)
   2.8935e-08 prot_O60760 [extracellular] + pmet_HMR_1370_REV [cytosol] => GSH [cytosol] + prostaglandin A2 [cytosol]
   Genes: HPGDS

209. (reversible) (No14)
   2.8935e-08 prot_Q03013 [extracellular] + pmet_HMR_1370_REV [cytosol] => GSH [cytosol] + prostaglandin A2 [cytosol]
   Genes: GSTM4

210. (reversible) (No15)
   2.8935e-08 prot_O15217 [extracellular] + pmet_HMR_1370_REV [cytosol] => GSH [cytosol] + prostaglandin A2 [cytosol]
   Genes: GSTA4

211. (reversible) (No16)
   2.8935e-08 prot_Q16772 [extracellular] + pmet_HMR_1370_REV [cytosol] => GSH [cytosol] + prostaglandin A2 [cytosol]
   Genes: GSTA3

212. (reversible) (No17)
   2.8935e-08 prot_Q7RTV2 [extracellular] + pmet_HMR_1370_REV [cytosol] => GSH [cytosol] + prostaglandin A2 [cytosol]
   Genes: GSTA5

213. (reversible) (No18)
   2.8935e-08 prot_Q9Y2Q3 [extracellular] + pmet_HMR_1370_REV [cytosol] => GSH [cytosol] + prostaglandin A2 [cytosol]
   Genes: GSTK1

214. (reversible) (No19)
   2.8935e-08 prot_P28161 [extracellular] + pmet_HMR_1370_REV [cytosol] => GSH [cytosol] + prostaglandin A2 [cytosol]
   Genes: GSTM2

215. (reversible) (No20)
   2.8935e-08 prot_P08263 [extracellular] + pmet_HMR_1370_REV [cytosol] => GSH [cytosol] + prostaglandin A2 [cytosol]
   Genes: GSTA1

216. (reversible) (No21)
   2.8935e-08 prot_P09210 [extracellular] + pmet_HMR_1370_REV [cytosol] => GSH [cytosol] + prostaglandin A2 [cytosol]
   Genes: GSTA2

217. (reversible) (No22)
   2.8935e-08 prot_P30711 [extracellular] + pmet_HMR_1370_REV [cytosol] => GSH [cytosol] + prostaglandin A2 [cytosol]
   Genes: GSTT1

218. (No2)
   2.0276e-07 prot_Q9H4Y5 [extracellular] + pmet_HMR_1370 [cytosol] => S-(PGA2)-glutathione [cytosol]
   Genes: GSTO2

219. (No3)
   2.0276e-07 prot_P09211 [extracellular] + pmet_HMR_1370 [cytosol] => S-(PGA2)-glutathione [cytosol]
   Genes: GSTP1

220. (No4)
   2.0276e-07 prot_Q99735 [extracellular] + pmet_HMR_1370 [cytosol] => S-(PGA2)-glutathione [cytosol]
   Genes: MGST2

221. (No5)
   2.0276e-07 prot_O43708 [extracellular] + pmet_HMR_1370 [cytosol] => S-(PGA2)-glutathione [cytosol]
   Genes: GSTZ1

222. (No6)
   2.0276e-07 prot_P0CG30 [extracellular] + pmet_HMR_1370 [cytosol] => S-(PGA2)-glutathione [cytosol]
   Genes: GSTT2B

223. (No7)
   2.0276e-07 prot_P09488 [extracellular] + pmet_HMR_1370 [cytosol] => S-(PGA2)-glutathione [cytosol]
   Genes: GSTM1

224. (No8)
   2.0276e-07 prot_P46439 [extracellular] + pmet_HMR_1370 [cytosol] => S-(PGA2)-glutathione [cytosol]
   Genes: GSTM5

225. (No9)
   2.0276e-07 prot_P21266 [extracellular] + pmet_HMR_1370 [cytosol] => S-(PGA2)-glutathione [cytosol]
   Genes: GSTM3

226. (No10)
   2.0276e-07 prot_O14880 [extracellular] + pmet_HMR_1370 [cytosol] => S-(PGA2)-glutathione [cytosol]
   Genes: MGST3

227. (No11)
   3.7037e-06 prot_O14684 [extracellular] + pmet_HMR_1370 [cytosol] => S-(PGA2)-glutathione [cytosol]
   Genes: PTGES

228. (No12)
   2.0276e-07 prot_P78417 [extracellular] + pmet_HMR_1370 [cytosol] => S-(PGA2)-glutathione [cytosol]
   Genes: GSTO1

229. (No13)
   2.0276e-07 prot_O60760 [extracellular] + pmet_HMR_1370 [cytosol] => S-(PGA2)-glutathione [cytosol]
   Genes: HPGDS

230. (No14)
   2.0276e-07 prot_Q03013 [extracellular] + pmet_HMR_1370 [cytosol] => S-(PGA2)-glutathione [cytosol]
   Genes: GSTM4

231. (No15)
   2.0276e-07 prot_O15217 [extracellular] + pmet_HMR_1370 [cytosol] => S-(PGA2)-glutathione [cytosol]
   Genes: GSTA4

232. (No16)
   2.0276e-07 prot_Q16772 [extracellular] + pmet_HMR_1370 [cytosol] => S-(PGA2)-glutathione [cytosol]
   Genes: GSTA3

233. (No17)
   2.0276e-07 prot_Q7RTV2 [extracellular] + pmet_HMR_1370 [cytosol] => S-(PGA2)-glutathione [cytosol]
   Genes: GSTA5

234. (No18)
   2.0276e-07 prot_Q9Y2Q3 [extracellular] + pmet_HMR_1370 [cytosol] => S-(PGA2)-glutathione [cytosol]
   Genes: GSTK1

235. (No19)
   2.0276e-07 prot_P28161 [extracellular] + pmet_HMR_1370 [cytosol] => S-(PGA2)-glutathione [cytosol]
   Genes: GSTM2

236. (No20)
   2.0276e-07 prot_P08263 [extracellular] + pmet_HMR_1370 [cytosol] => S-(PGA2)-glutathione [cytosol]
   Genes: GSTA1

237. (No21)
   2.0276e-07 prot_P09210 [extracellular] + pmet_HMR_1370 [cytosol] => S-(PGA2)-glutathione [cytosol]
   Genes: GSTA2

238. (No22)
   2.0276e-07 prot_P30711 [extracellular] + pmet_HMR_1370 [cytosol] => S-(PGA2)-glutathione [cytosol]
   Genes: GSTT1

239. (reversible) (No2)
   2.8935e-08 prot_Q9H4Y5 [extracellular] + pmet_HMR_1367_REV [cytosol] => GSH [cytosol] + prostaglandin J2 [cytosol]
   Genes: GSTO2

240. (reversible) (No3)
   2.8935e-08 prot_P09211 [extracellular] + pmet_HMR_1367_REV [cytosol] => GSH [cytosol] + prostaglandin J2 [cytosol]
   Genes: GSTP1

241. (reversible) (No4)
   2.8935e-08 prot_Q99735 [extracellular] + pmet_HMR_1367_REV [cytosol] => GSH [cytosol] + prostaglandin J2 [cytosol]
   Genes: MGST2

242. (reversible) (No5)
   2.8935e-08 prot_O43708 [extracellular] + pmet_HMR_1367_REV [cytosol] => GSH [cytosol] + prostaglandin J2 [cytosol]
   Genes: GSTZ1

243. (reversible) (No6)
   2.8935e-08 prot_P0CG30 [extracellular] + pmet_HMR_1367_REV [cytosol] => GSH [cytosol] + prostaglandin J2 [cytosol]
   Genes: GSTT2B

244. (reversible) (No7)
   2.8935e-08 prot_P09488 [extracellular] + pmet_HMR_1367_REV [cytosol] => GSH [cytosol] + prostaglandin J2 [cytosol]
   Genes: GSTM1

245. (reversible) (No8)
   2.8935e-08 prot_P46439 [extracellular] + pmet_HMR_1367_REV [cytosol] => GSH [cytosol] + prostaglandin J2 [cytosol]
   Genes: GSTM5

246. (reversible) (No9)
   2.8935e-08 prot_P21266 [extracellular] + pmet_HMR_1367_REV [cytosol] => GSH [cytosol] + prostaglandin J2 [cytosol]
   Genes: GSTM3

247. (reversible) (No10)
   2.8935e-08 prot_O14880 [extracellular] + pmet_HMR_1367_REV [cytosol] => GSH [cytosol] + prostaglandin J2 [cytosol]
   Genes: MGST3

248. (reversible) (No11)
   3.7037e-06 prot_O14684 [extracellular] + pmet_HMR_1367_REV [cytosol] => GSH [cytosol] + prostaglandin J2 [cytosol]
   Genes: PTGES

249. (reversible) (No12)
   2.8935e-08 prot_P78417 [extracellular] + pmet_HMR_1367_REV [cytosol] => GSH [cytosol] + prostaglandin J2 [cytosol]
   Genes: GSTO1

250. (reversible) (No13)
   2.8935e-08 prot_O60760 [extracellular] + pmet_HMR_1367_REV [cytosol] => GSH [cytosol] + prostaglandin J2 [cytosol]
   Genes: HPGDS

251. (reversible) (No14)
   2.8935e-08 prot_Q03013 [extracellular] + pmet_HMR_1367_REV [cytosol] => GSH [cytosol] + prostaglandin J2 [cytosol]
   Genes: GSTM4

252. (reversible) (No15)
   2.8935e-08 prot_O15217 [extracellular] + pmet_HMR_1367_REV [cytosol] => GSH [cytosol] + prostaglandin J2 [cytosol]
   Genes: GSTA4

253. (reversible) (No16)
   2.8935e-08 prot_Q16772 [extracellular] + pmet_HMR_1367_REV [cytosol] => GSH [cytosol] + prostaglandin J2 [cytosol]
   Genes: GSTA3

254. (reversible) (No17)
   2.8935e-08 prot_Q7RTV2 [extracellular] + pmet_HMR_1367_REV [cytosol] => GSH [cytosol] + prostaglandin J2 [cytosol]
   Genes: GSTA5

255. (reversible) (No18)
   3.858e-09 prot_P42330 [extracellular] + pmet_HMR_1367_REV [cytosol] => GSH [cytosol] + prostaglandin J2 [cytosol]
   Genes: AKR1C3

256. (reversible) (No19)
   2.8935e-08 prot_Q9Y2Q3 [extracellular] + pmet_HMR_1367_REV [cytosol] => GSH [cytosol] + prostaglandin J2 [cytosol]
   Genes: GSTK1

257. (reversible) (No20)
   2.8935e-08 prot_P28161 [extracellular] + pmet_HMR_1367_REV [cytosol] => GSH [cytosol] + prostaglandin J2 [cytosol]
   Genes: GSTM2

258. (reversible) (No21)
   2.8935e-08 prot_P08263 [extracellular] + pmet_HMR_1367_REV [cytosol] => GSH [cytosol] + prostaglandin J2 [cytosol]
   Genes: GSTA1

259. (reversible) (No22)
   2.8935e-08 prot_P09210 [extracellular] + pmet_HMR_1367_REV [cytosol] => GSH [cytosol] + prostaglandin J2 [cytosol]
   Genes: GSTA2

260. (reversible) (No23)
   2.8935e-08 prot_P30711 [extracellular] + pmet_HMR_1367_REV [cytosol] => GSH [cytosol] + prostaglandin J2 [cytosol]
   Genes: GSTT1

261. (No2)
   2.0276e-07 prot_Q9H4Y5 [extracellular] + pmet_HMR_1367 [cytosol] => S-(PGJ2)-glutathione [cytosol]
   Genes: GSTO2

262. (No3)
   2.0276e-07 prot_P09211 [extracellular] + pmet_HMR_1367 [cytosol] => S-(PGJ2)-glutathione [cytosol]
   Genes: GSTP1

263. (No4)
   2.0276e-07 prot_Q99735 [extracellular] + pmet_HMR_1367 [cytosol] => S-(PGJ2)-glutathione [cytosol]
   Genes: MGST2

264. (No5)
   2.0276e-07 prot_O43708 [extracellular] + pmet_HMR_1367 [cytosol] => S-(PGJ2)-glutathione [cytosol]
   Genes: GSTZ1

265. (No6)
   2.0276e-07 prot_P0CG30 [extracellular] + pmet_HMR_1367 [cytosol] => S-(PGJ2)-glutathione [cytosol]
   Genes: GSTT2B

266. (No7)
   2.0276e-07 prot_P09488 [extracellular] + pmet_HMR_1367 [cytosol] => S-(PGJ2)-glutathione [cytosol]
   Genes: GSTM1

267. (No8)
   2.0276e-07 prot_P46439 [extracellular] + pmet_HMR_1367 [cytosol] => S-(PGJ2)-glutathione [cytosol]
   Genes: GSTM5

268. (No9)
   2.0276e-07 prot_P21266 [extracellular] + pmet_HMR_1367 [cytosol] => S-(PGJ2)-glutathione [cytosol]
   Genes: GSTM3

269. (No10)
   2.0276e-07 prot_O14880 [extracellular] + pmet_HMR_1367 [cytosol] => S-(PGJ2)-glutathione [cytosol]
   Genes: MGST3

270. (No11)
   3.7037e-06 prot_O14684 [extracellular] + pmet_HMR_1367 [cytosol] => S-(PGJ2)-glutathione [cytosol]
   Genes: PTGES

271. (No12)
   2.0276e-07 prot_P78417 [extracellular] + pmet_HMR_1367 [cytosol] => S-(PGJ2)-glutathione [cytosol]
   Genes: GSTO1

272. (No13)
   2.0276e-07 prot_O60760 [extracellular] + pmet_HMR_1367 [cytosol] => S-(PGJ2)-glutathione [cytosol]
   Genes: HPGDS

273. (No14)
   2.0276e-07 prot_Q03013 [extracellular] + pmet_HMR_1367 [cytosol] => S-(PGJ2)-glutathione [cytosol]
   Genes: GSTM4

274. (No15)
   2.0276e-07 prot_O15217 [extracellular] + pmet_HMR_1367 [cytosol] => S-(PGJ2)-glutathione [cytosol]
   Genes: GSTA4

275. (No16)
   2.0276e-07 prot_Q16772 [extracellular] + pmet_HMR_1367 [cytosol] => S-(PGJ2)-glutathione [cytosol]
   Genes: GSTA3

276. (No17)
   2.0276e-07 prot_Q7RTV2 [extracellular] + pmet_HMR_1367 [cytosol] => S-(PGJ2)-glutathione [cytosol]
   Genes: GSTA5

277. (No18)
   0.00019841 prot_P42330 [extracellular] + pmet_HMR_1367 [cytosol] => S-(PGJ2)-glutathione [cytosol]
   Genes: AKR1C3

278. (No19)
   2.0276e-07 prot_Q9Y2Q3 [extracellular] + pmet_HMR_1367 [cytosol] => S-(PGJ2)-glutathione [cytosol]
   Genes: GSTK1

279. (No20)
   2.0276e-07 prot_P28161 [extracellular] + pmet_HMR_1367 [cytosol] => S-(PGJ2)-glutathione [cytosol]
   Genes: GSTM2

280. (No21)
   2.0276e-07 prot_P08263 [extracellular] + pmet_HMR_1367 [cytosol] => S-(PGJ2)-glutathione [cytosol]
   Genes: GSTA1

281. (No22)
   2.0276e-07 prot_P09210 [extracellular] + pmet_HMR_1367 [cytosol] => S-(PGJ2)-glutathione [cytosol]
   Genes: GSTA2

282. (No23)
   2.0276e-07 prot_P30711 [extracellular] + pmet_HMR_1367 [cytosol] => S-(PGJ2)-glutathione [cytosol]
   Genes: GSTT1

283. (No1)
   H+ [cytosol] + NADPH [cytosol] + prostaglandin D2 [cytosol] + 0.0036075 prot_P42330 [extracellular] => NADP+ [cytosol] + prostaglandin F2alpha [cytosol]
   Genes: AKR1C3

284. (No1)
   NAD+ [cytosol] + prostaglandin F2alpha [cytosol] + 1.5288e-07 prot_P42330 [extracellular] => H+ [cytosol] + NADH [cytosol] + prostaglandin H2 [cytosol]
   Genes: AKR1C3

285. (arm)
   prostaglandin H2 => pmet_HMR_1312  (cytosol)
   Genes: PTGES3 or PTGES2 or PTGES

286. (No1)
   5.5556e-06 prot_Q15185 [extracellular] + pmet_HMR_1312 [cytosol] => prostaglandin E2 [cytosol]
   Genes: PTGES3

287. (No2)
   5.5556e-06 prot_Q9H7Z7 [extracellular] + pmet_HMR_1312 [cytosol] => prostaglandin E2 [cytosol]
   Genes: PTGES2

288. (No3)
   5.5556e-06 prot_O14684 [extracellular] + pmet_HMR_1312 [cytosol] => prostaglandin E2 [cytosol]
   Genes: PTGES

289. (arm)
   prostaglandin H2 => pmet_HMR_1330  (cytosol)
   Genes: PTGDS or HPGDS

290. (No1)
   0.00010522 prot_P41222 [extracellular] + pmet_HMR_1330 [cytosol] => prostaglandin D2 [cytosol]
   Genes: PTGDS

291. (No2)
   0.00010522 prot_O60760 [extracellular] + pmet_HMR_1330 [cytosol] => prostaglandin D2 [cytosol]
   Genes: HPGDS

292. (reversible) (No1)
   prostaglandin H2 [cytosol] + 1.025e-05 prot_P24557 [extracellular] => 12(S)-HHT [cytosol] + malonic-dialdehyde [cytosol]
   Genes: TBXAS1

293. (No1)
   12(S)-HHT [cytosol] + malonic-dialdehyde [cytosol] + 4.6764e-06 prot_P24557 [extracellular] => prostaglandin H2 [cytosol]
   Genes: TBXAS1

294. (No1)
   NADP+ [cytosol] + prostaglandin F2alpha [cytosol] + 1.1067e-06 prot_P42330 [extracellular] => H+ [cytosol] + NADPH [cytosol] + prostaglandin H2 [cytosol]
   Genes: AKR1C3

295. (arm)
   NADP+ + prostaglandin F2alpha => pmet_HMR_1327  (cytosol)
   Genes: DHRS4 or CBR1 or CBR3 or AKR1C3

296. (No1)
   1.1431e-06 prot_Q9BTZ2 [extracellular] + pmet_HMR_1327 [cytosol] => H+ [cytosol] + NADPH [cytosol] + prostaglandin E2 [cytosol]
   Genes: DHRS4

297. (No2)
   1.1431e-06 prot_P16152 [extracellular] + pmet_HMR_1327 [cytosol] => H+ [cytosol] + NADPH [cytosol] + prostaglandin E2 [cytosol]
   Genes: CBR1

298. (No3)
   1.1431e-06 prot_O75828 [extracellular] + pmet_HMR_1327 [cytosol] => H+ [cytosol] + NADPH [cytosol] + prostaglandin E2 [cytosol]
   Genes: CBR3

299. (No4)
   1.1067e-06 prot_P42330 [extracellular] + pmet_HMR_1327 [cytosol] => H+ [cytosol] + NADPH [cytosol] + prostaglandin E2 [cytosol]
   Genes: AKR1C3

300. (reversible) (No1)
   NADP+ [cytosol] + prostaglandin F2alpha [cytosol] + 1.1067e-06 prot_P42330 [extracellular] => H+ [cytosol] + NADPH [cytosol] + prostaglandin D2 [cytosol]
   Genes: AKR1C3

301. (No1)
   15-oxo-prostaglandin E2-glyceryl ester [cytosol] + H+ [cytosol] + NADPH [cytosol] + 5.5556e-06 prot_P15428 [extracellular] => NADP+ [cytosol] + prostaglandin-PGE2-glyceryl ester [cytosol]
   Genes: HPGD

302. (reversible) (No1)
   NADP+ [cytosol] + prostaglandin-PGE2-glyceryl ester [cytosol] + 5.5556e-06 prot_P15428 [extracellular] => 15-oxo-prostaglandin E2-glyceryl ester [cytosol] + H+ [cytosol] + NADPH [cytosol]
   Genes: HPGD

303. (No1)
   arachidonate [cytosol] + ethanolamine [cytosol] + 3.0864e-05 prot_O00519 [extracellular] => anandamide [cytosol] + H2O [cytosol]
   Genes: FAAH

304. (No1)
   2-arachidonoylglycerol [cytosol] + H2O [cytosol] + 3.0864e-05 prot_O00519 [extracellular] => arachidonate [cytosol] + glycerol [cytosol] + H+ [cytosol]
   Genes: FAAH

305. (reversible) (No1)
   arachidonate [cytosol] + glycerol [cytosol] + H+ [cytosol] + 3.0864e-05 prot_O00519 [extracellular] => 2-arachidonoylglycerol [cytosol] + H2O [cytosol]
   Genes: FAAH

306. (arm)
   2-arachidonoylglycerol + O2 => pmet_HMR_1350  (cytosol)
   Genes: PTGS2 or PTGS1

307. (No1)
   5.2659e-08 prot_P35354 [extracellular] + pmet_HMR_1350 [cytosol] => 12-hydroperoxyeicosatetraenoate-glyceryl-ester [cytosol]
   Genes: PTGS2

308. (No2)
   5.2659e-08 prot_P23219 [extracellular] + pmet_HMR_1350 [cytosol] => 12-hydroperoxyeicosatetraenoate-glyceryl-ester [cytosol]
   Genes: PTGS1

Subsystem: Prostaglandin biosynthesis